NAD metabolism in Escherichia coli BCE019 MS 13
Subsystem of AGORA2 Escherichia coli BCE019 MS 13, a genome-scale metabolic model of Escherichia coli BCE019 MS 13, version 2.01. It holds 22 reactions and 27 genes.

1. L-aspartate oxidase (ASPO1), EC 1.4.3.16
   L-aspartate + Water + O2 -> Hydrogen peroxide + Ammonium + Oxaloacetate  (cytosol)
   Genes: ECBCE019MS13_RS11070 or WP_001094462.1

2. L-aspartate oxidase (ASPO5), EC 1.4.3.16
   L-aspartate + Fumarate -> proton + Iminoaspartate + Succinate  (cytosol)

3. quinolinate synthase (QULNS), EC 4.1.99.-
   Dihydroxyacetone phosphate + Iminoaspartate -> 2 Water + hydrogenphosphate + quinolinate(2-)  (cytosol)
   Genes: 1116115.3.750.peg

4. Nicotinate-Nucleotide Diphosphorylase (Carboxylating) (NNDPR), EC 2.4.2.19
   2 proton + 5-Phospho-alpha-D-ribose 1-diphosphate + quinolinate(2-) -> Carbon dioxide + Nicotinate D-ribonucleotide + Diphosphate  (cytosol)
   Genes: 1116115.3.118.peg

5. Nicotinate-Nucleotide Adenylyltransferase (NNATr), EC 2.7.7.1, 2.7.7.18
   ATP + proton + Nicotinate D-ribonucleotide -> Deamino-NAD+ + Diphosphate  (cytosol)
   Genes: 1116115.3.643_4.peg

6. NAD synthase (nh3) (NADS1), EC 6.3.1.5, 6.3.5.1
   ATP + Deamino-NAD+ + Ammonium -> AMP + proton + Nicotinamide adenine dinucleotide + Diphosphate  (cytosol)
   Genes: 1116115.3.1846.peg

7. NAD Synthase (Glutamine-Hydrolysing) (NADS2), EC 6.3.5.1
   ATP + Deamino-NAD+ + L-glutamine + Water -> AMP + L-glutamate + proton + Nicotinamide adenine dinucleotide + Diphosphate  (cytosol)
   Genes: WP_001698852.1

8. Deamino-NAD+ Nucleotidohydrolase (r0584), EC 3.6.1.9
   Deamino-NAD+ + Water <-> AMP + 2 proton + Nicotinate D-ribonucleotide  (cytosol)
   Genes: WP_001351967.1

9. Nicotinate-nucleotide dimethylbenzimidazole phosphoribosyltransferase (NNDMBRT), EC 2.4.2.21
   5,6-Dimethylbenzimidazole + Nicotinate D-ribonucleotide -> N1-(5-Phospho-alpha-D-ribosyl)-5,6-dimethylbenzimidazole + proton + Nicotinate  (cytosol)
   Genes: WP_001193822.1 or ECBCE019MS13_RS13790

10. NAPRTase (NAPRT), EC 2.4.2.11
   proton + Nicotinate + 5-Phospho-alpha-D-ribose 1-diphosphate -> Nicotinate D-ribonucleotide + Diphosphate  (cytosol)
   Genes: WP_001698116.1 or ECBCE019MS13_RS19120

11. Nicotinate D-Ribonucleotide Phosphohydrolase (NT5C), EC 3.1.3.-, 3.1.3.5
   Water + Nicotinate D-ribonucleotide -> Nicotinate D-ribonucleoside + hydrogenphosphate  (cytosol)
   Genes: ECBCE019MS13_RS21280

12. nucleotide phosphatase (NP1_r), EC 2.4.2.1
   proton + Nicotinate + alpha-D-Ribose 1-phosphate <-> Nicotinate D-ribonucleoside + hydrogenphosphate  (cytosol)
   Genes: ECBCE019MS13_RS01240 or (WP_000224879.1 or WP_000084573.1)

13. L-aspartate oxidase (ASPO6), EC 1.4.3.16
   L-aspartate + O2 -> Hydrogen peroxide + proton + Iminoaspartate  (cytosol)
   Genes: 1116115.3.2736.peg

14. NAD diphosphatase (NADDP), EC 3.6.1.22, 3.6.1.9
   Water + Nicotinamide adenine dinucleotide -> AMP + 2 proton + NMN  (cytosol)
   Genes: WP_001351967.1

15. nicotinamide-nucleotide adenylyltransferase (NMNAT), EC 2.7.7.1, 2.7.7.18
   ATP + proton + NMN -> Nicotinamide adenine dinucleotide + Diphosphate  (cytosol)
   Genes: ECBCE019MS13_RS01210 or ECBCE019MS13_RS20625

16. NMN phosphatase (NMNPH), EC 3.1.3.2
   ADP + proton + NMN -> ATP + N-Ribosylnicotinamide  (cytosol)
   Genes: ECBCE019MS13_RS01210 or ECBCE019MS13_RS23405

17. Purine-Nucleoside Phosphorylase (PNP), EC 2.4.2.-, 2.4.2.1
   hydrogenphosphate + N-Ribosylnicotinamide <-> proton + Nicotinamide + alpha-D-Ribose 1-phosphate  (cytosol)
   Genes: ECBCE019MS13_RS01240 or (WP_000084573.1 or WP_000224879.1)

18. nicotinamidase (NNAM), EC 3.5.1.19
   Water + Nicotinamide -> Nicotinate + Ammonium  (cytosol)
   Genes: ECBCE019MS13_RS15050

19. NAD Kinase (NADK), EC 2.7.1.23
   ATP + Nicotinamide adenine dinucleotide -> ADP + proton + Nicotinamide adenine dinucleotide phosphate  (cytosol)
   Genes: ECBCE019MS13_RS10675

20. NAD kinase (dTTP) (NADK2), EC 2.7.1.23
   dTTP + Nicotinamide adenine dinucleotide -> dTDP + proton + Nicotinamide adenine dinucleotide phosphate  (cytosol)
   Genes: ECBCE019MS13_RS10675

21. NADP phosphatase (NADPPPS), EC 3.1.3.-, 3.1.3.1, 3.1.3.2
   Water + Nicotinamide adenine dinucleotide phosphate -> Nicotinamide adenine dinucleotide + hydrogenphosphate  (cytosol)
   Genes: WP_001299673.1

22. NAD(P) transhydrogenase (B-specific) (THD1), EC 1.6.1.1
   Nicotinamide adenine dinucleotide + Nicotinamide adenine dinucleotide phosphate - reduced <-> Nicotinamide adenine dinucleotide - reduced + Nicotinamide adenine dinucleotide phosphate  (cytosol)
   Genes: ECBCE019MS13_RS03520 or ECBCE019MS13_RS16040 or (ECBCE019MS13_RS16045 or WP_001382899.1)